AGORA2 Bacteroides nordii CL02T12C05: Fatty acid synthesis
Organism: Bacteroides nordii CL02T12C05
113 reactions and 18 genes.

1. enoyl-[acyl-carrier-protein] reductase (NADH) (n-C10:0), EC 1.3.1.9
   H+ + NADH + trans-Dec-2-enoyl-[acyl-carrier protein] => Decanoyl-ACP (n-C10:0ACP) + NAD+  (cytosol)
   Genes: g.28918.CDS.1178

2. 3-oxoacyl-[acyl-carrier-protein] synthase (n-C12:0), EC 2.3.1.41
   Decanoyl-ACP (n-C10:0ACP) + H+ + Malonyl-[acyl-carrier protein] => 3-Oxododecanoyl-[acyl-carrier protein] + acyl carrier protein + CO2  (cytosol)
   Genes: (g.28918.CDS.177 and (g.28918.CDS.2562 or g.28918.CDS.4362 or g.28918.CDS.948)) or g.28918.CDS.3724

3. 3-oxoacyl-[acyl-carrier-protein] reductase (n-C12:0), EC 1.1.1.100
   3-Oxododecanoyl-[acyl-carrier protein] + H+ + NADPH <=> (R)-3-Hydroxydodecanoyl-[acyl-carrier protein] + NADP+  (cytosol)
   Genes: g.28918.CDS.4444 or g.28918.CDS.2204 or g.28918.CDS.2240 or g.28918.CDS.4050

4. Fatty-acyl-ACP synthase (n-C14:0ACP), reversed
   acyl carrier protein + CO2 + H2O + Myristoyl-ACP (n-C14:0ACP) + 2 NADP+ => Dodecanoyl-ACP (n-C12:0ACP) + 3 H+ + Malonyl-[acyl-carrier protein] + 2 NADPH  (cytosol)

5. 3-oxoacyl-[acyl-carrier-protein] synthase (n-C14:0), EC 2.3.1.41
   Dodecanoyl-ACP (n-C12:0ACP) + H+ + Malonyl-[acyl-carrier protein] => 3-Oxotetradecanoyl-[acyl-carrier protein] + acyl carrier protein + CO2  (cytosol)
   Genes: ((g.28918.CDS.2562 or g.28918.CDS.4362 or g.28918.CDS.948) and g.28918.CDS.177) or g.28918.CDS.3724

6. 3-oxoacyl-[acyl-carrier-protein] reductase (n-C14:0), EC 1.1.1.100
   3-Oxotetradecanoyl-[acyl-carrier protein] + H+ + NADPH <=> (R)-3-Hydroxytetradecanoyl-[acyl-carrier protein] + NADP+  (cytosol)
   Genes: g.28918.CDS.2240 or g.28918.CDS.4050 or g.28918.CDS.2204 or g.28918.CDS.4444

7. 3-oxoacyl-[acyl-carrier-protein] synthase (n-C10:0), EC 2.3.1.41
   H+ + Malonyl-[acyl-carrier protein] + Octanoyl-ACP (n-C8:0ACP) => 3-Oxodecanoyl-[acyl-carrier protein] + acyl carrier protein + CO2  (cytosol)
   Genes: ((g.28918.CDS.2562 or g.28918.CDS.4362 or g.28918.CDS.948) and g.28918.CDS.177) or g.28918.CDS.3724

8. 3-oxoacyl-[acyl-carrier-protein] reductase (n-C10:0), EC 1.1.1.100
   3-Oxodecanoyl-[acyl-carrier protein] + H+ + NADPH <=> (R)-3-Hydroxydecanoyl-[acyl-carrier protein] + NADP+  (cytosol)
   Genes: g.28918.CDS.4444 or g.28918.CDS.2204 or g.28918.CDS.2240 or g.28918.CDS.4050

9. 10-methyl-undecanoyl-ACPmalonyl-[acyl-carrier-protein] C-acyltransferase (decarboxylating), EC 2.3.1.41
   10-methyl-undecanoyl-ACP + H+ + Malonyl-[acyl-carrier protein] => 12-methyl-3-oxo-tridecanoyl-ACP + acyl carrier protein + CO2  (cytosol)
   Genes: g.28918.CDS.177 and (g.28918.CDS.948 or g.28918.CDS.4362 or g.28918.CDS.2562)

10. 12-methyl-3-oxo-tridecanoyl-ACPNADP+ oxidoreductase, EC 1.1.1.100
   12-methyl-3-oxo-tridecanoyl-ACP + H+ + NADPH <=> 12-methyl-3-hydroxy-tridecanoyl-ACP + NADP+  (cytosol)
   Genes: g.28918.CDS.2204 or g.28918.CDS.4050 or g.28918.CDS.2240 or g.28918.CDS.4444

11. 10-methyl-dodecanoyl-ACPmalonyl-[acyl-carrier-protein] C-acyltransferase (decarboxylating), EC 2.3.1.41
   10-methyl-dodecanoyl-ACP + H+ + Malonyl-[acyl-carrier protein] => 12-methyl-3-oxo-tetra-decanoyl-ACP + acyl carrier protein + CO2  (cytosol)
   Genes: g.28918.CDS.177 and (g.28918.CDS.4362 or g.28918.CDS.948 or g.28918.CDS.2562)

12. 12-methyl-3-oxo-tetra-decanoyl-ACPNADP+ oxidoreductase, EC 1.1.1.100
   12-methyl-3-oxo-tetra-decanoyl-ACP + H+ + NADPH <=> 12-methyl-3-hydroxy-tetra-decanoyl-ACP + NADP+  (cytosol)
   Genes: g.28918.CDS.4444 or g.28918.CDS.2240 or g.28918.CDS.4050 or g.28918.CDS.2204

13. 12-methyl-3-hydroxy-tetra-decanoyl-ACP hydro-lyase, EC 4.2.1.59
   12-methyl-3-hydroxy-tetra-decanoyl-ACP => 12-methyl-trans-tetra-dec-2-enoyl-ACP + H2O  (cytosol)

14. 12-methyl-trans-tetra-dec-2-enoyl-ACPNAD+ oxidoreductase (A-specific), EC 1.3.1.9
   12-methyl-trans-tetra-dec-2-enoyl-ACP + H+ + NADH => 12-methyl-tetra-decanoyl-ACP + NAD+  (cytosol)
   Genes: g.28918.CDS.1178

15. 12-methyl-tetra-decanoyl-ACPmalonyl-[acyl-carrier-protein] C-acyltransferase (decarboxylating), EC 2.3.1.41
   12-methyl-tetra-decanoyl-ACP + H+ + Malonyl-[acyl-carrier protein] => 14-methyl-3-oxo-hexa-decanoyl-ACP + acyl carrier protein + CO2  (cytosol)
   Genes: (g.28918.CDS.4362 or g.28918.CDS.948 or g.28918.CDS.2562) and g.28918.CDS.177

16. 14-methyl-3-oxo-hexa-decanoyl-ACPNADP+ oxidoreductase, EC 1.1.1.100
   14-methyl-3-oxo-hexa-decanoyl-ACP + H+ + NADPH <=> 14-methyl-3-hydroxy-hexa-decanoyl-ACP + NADP+  (cytosol)
   Genes: g.28918.CDS.2240 or g.28918.CDS.4050 or g.28918.CDS.2204 or g.28918.CDS.4444

17. 14-methyl-3-hydroxy-hexa-decanoyl-ACP hydro-lyase, EC 4.2.1.59
   14-methyl-3-hydroxy-hexa-decanoyl-ACP => 14-methyl-trans-hexa-dec-2-enoyl-ACP + H2O  (cytosol)

18. 14-methyl-trans-hexa-dec-2-enoyl-ACPNAD+ oxidoreductase (A-specific), EC 1.3.1.9
   14-methyl-trans-hexa-dec-2-enoyl-ACP + H+ + NADH => 14-methyl-hexa-decanoyl-ACP + NAD+  (cytosol)
   Genes: g.28918.CDS.1178

19. 11-methyl-dodecanoyl-ACPmalonyl-[acyl-carrier-protein] C-acyltransferase (decarboxylating), EC 2.3.1.41
   11-methyl-dodecanoyl-ACP + H+ + Malonyl-[acyl-carrier protein] => 13-methyl-3-oxo-tetra-decanoyl-ACP + acyl carrier protein + CO2  (cytosol)
   Genes: g.28918.CDS.177 and (g.28918.CDS.2562 or g.28918.CDS.948 or g.28918.CDS.4362)

20. 13-methyl-3-oxo-tetra-decanoyl-ACPNADP+ oxidoreductase, EC 1.1.1.100
   13-methyl-3-oxo-tetra-decanoyl-ACP + H+ + NADPH <=> 13-methyl-3-hydroxy-tetra-decanoyl-ACP + NADP+  (cytosol)
   Genes: g.28918.CDS.4444 or g.28918.CDS.2240 or g.28918.CDS.4050 or g.28918.CDS.2204

21. 13-methyl-3-hydroxy-tetra-decanoyl-ACP hydro-lyase, EC 4.2.1.59
   13-methyl-3-hydroxy-tetra-decanoyl-ACP => 13-methyl-trans-tetra-dec-2-enoyl-ACP + H2O  (cytosol)

22. 13-methyl-trans-tetra-dec-2-enoyl-ACPNAD+ oxidoreductase (A-specific), EC 1.3.1.9
   13-methyl-trans-tetra-dec-2-enoyl-ACP + H+ + NADH => 13-methyl-tetra-decanoyl-ACP + NAD+  (cytosol)
   Genes: g.28918.CDS.1178

23. 13-methyl-tetra-decanoyl-ACPmalonyl-[acyl-carrier-protein] C-acyltransferase (decarboxylating), EC 2.3.1.41
   13-methyl-tetra-decanoyl-ACP + H+ + Malonyl-[acyl-carrier protein] => 15-methyl-3-oxo-hexa-decanoyl-ACP + acyl carrier protein + CO2  (cytosol)
   Genes: (g.28918.CDS.2562 or g.28918.CDS.4362 or g.28918.CDS.948) and g.28918.CDS.177

24. 15-methyl-3-oxo-hexa-decanoyl-ACPNADP+ oxidoreductase, EC 1.1.1.100
   15-methyl-3-oxo-hexa-decanoyl-ACP + H+ + NADPH <=> 15-methyl-3-hydroxy-hexa-decanoyl-ACP + NADP+  (cytosol)
   Genes: g.28918.CDS.2204 or g.28918.CDS.4050 or g.28918.CDS.2240 or g.28918.CDS.4444

25. 15-methyl-3-hydroxy-hexa-decanoyl-ACP hydro-lyase, EC 4.2.1.59
   15-methyl-3-hydroxy-hexa-decanoyl-ACP => 15-methyl-trans-hexa-dec-2-enoyl-ACP + H2O  (cytosol)

26. 15-methyl-trans-hexa-dec-2-enoyl-ACPNAD+ oxidoreductase (A-specific), EC 1.3.1.9
   15-methyl-trans-hexa-dec-2-enoyl-ACP + H+ + NADH => 15-methyl-hexa-decanoyl-ACP + NAD+  (cytosol)
   Genes: g.28918.CDS.1178

27. 12-methyl-tridecanoyl-ACPmalonyl-[acyl-carrier-protein] C-acyltransferase (decarboxylating), EC 2.3.1.41
   12-methyl-tridecanoyl-ACP + H+ + Malonyl-[acyl-carrier protein] => 14-methyl-3-oxo-pentadecanoyl-ACP + acyl carrier protein + CO2  (cytosol)
   Genes: g.28918.CDS.177 and (g.28918.CDS.2562 or g.28918.CDS.4362 or g.28918.CDS.948)

28. 14-methyl-3-oxo-pentadecanoyl-ACPNADP+ oxidoreductase, EC 1.1.1.100
   14-methyl-3-oxo-pentadecanoyl-ACP + H+ + NADPH <=> 14-methyl-3-hydroxy-pentadecanoyl-ACP + NADP+  (cytosol)
   Genes: g.28918.CDS.2204 or g.28918.CDS.2240 or g.28918.CDS.4050 or g.28918.CDS.4444

29. 3-oxoacyl-[acyl-carrier-protein] synthase (n-C16:0), EC 2.3.1.41
   H+ + Malonyl-[acyl-carrier protein] + Myristoyl-ACP (n-C14:0ACP) => 3-Oxohexadecanoyl-[acyl-carrier protein] + acyl carrier protein + CO2  (cytosol)
   Genes: (g.28918.CDS.177 and (g.28918.CDS.4362 or g.28918.CDS.948 or g.28918.CDS.2562)) or g.28918.CDS.3724

30. 3-oxoacyl-[acyl-carrier-protein] reductase (n-C16:0), EC 1.1.1.100
   3-Oxohexadecanoyl-[acyl-carrier protein] + H+ + NADPH <=> R-3-hydroxypalmitoyl-[acyl-carrier protein] + NADP+  (cytosol)
   Genes: g.28918.CDS.2240 or g.28918.CDS.4050 or g.28918.CDS.2204 or g.28918.CDS.4444

31. 3-oxoacyl-[acyl-carrier-protein] synthase (n-C18:0), EC 2.3.1.41
   H+ + Malonyl-[acyl-carrier protein] + Palmitoyl-ACP (n-C16:0ACP) => 3-Oxooctadecanoyl-[acyl-carrier protein] + acyl carrier protein + CO2  (cytosol)
   Genes: (g.28918.CDS.948 or g.28918.CDS.4362 or g.28918.CDS.2562) and g.28918.CDS.177

32. 3-oxoacyl-[acyl-carrier-protein] reductase (n-C18:0), EC 1.1.1.100
   3-Oxooctadecanoyl-[acyl-carrier protein] + H+ + NADPH <=> (R)-3-Hydroxyoctadecanoyl-[acyl-carrier protein] + NADP+  (cytosol)
   Genes: g.28918.CDS.4050 or g.28918.CDS.2240 or g.28918.CDS.2204 or g.28918.CDS.4444

33. 2-methylpropionyl-ACPmalonyl-[acyl-carrier-protein] C-acyltransferase (decarboxylating), EC 2.3.1.41
   2-methylpropionyl-ACP,isobutyryl-ACP + H+ + Malonyl-[acyl-carrier protein] => 4-methyl-3-oxo-pentanoyl-ACP + acyl carrier protein + CO2  (cytosol)
   Genes: g.28918.CDS.177 and (g.28918.CDS.2562 or g.28918.CDS.4362 or g.28918.CDS.948)

34. 4-methyl-3-oxo-pentanoyl-ACPNADP+ oxidoreductase, EC 1.1.1.100
   4-methyl-3-oxo-pentanoyl-ACP + H+ + NADPH <=> 4-methyl-3-hydroxy-pentanoyl-ACP + NADP+  (cytosol)
   Genes: g.28918.CDS.4050 or g.28918.CDS.2240 or g.28918.CDS.2204 or g.28918.CDS.4444

35. 3-methylbutanoyl-ACPmalonyl-[acyl-carrier-protein] C-acyltransferase (decarboxylating), EC 2.3.1.41
   3-methylbutanoyl-ACP,isovaleryl-ACP + H+ + Malonyl-[acyl-carrier protein] => 5-methyl-3-oxo-hexanoyl-ACP + acyl carrier protein + CO2  (cytosol)
   Genes: (g.28918.CDS.2562 or g.28918.CDS.948 or g.28918.CDS.4362) and g.28918.CDS.177

36. 5-methyl-3-oxo-hexanoyl-ACPNADP+ oxidoreductase, EC 1.1.1.100
   5-methyl-3-oxo-hexanoyl-ACP + H+ + NADPH <=> 5-methyl-3-hydroxy-hexanoyl-ACP + NADP+  (cytosol)
   Genes: g.28918.CDS.2204 or g.28918.CDS.2240 or g.28918.CDS.4050 or g.28918.CDS.4444

37. 5-methyl-3-hydroxy-hexanoyl-ACP hydro-lyase, EC 4.2.1.59
   5-methyl-3-hydroxy-hexanoyl-ACP => 5-methyl-trans-hex-2-enoyl-ACP + H2O  (cytosol)

38. 5-methyl-trans-hex-2-enoyl-ACPNAD+ oxidoreductase (A-specific), EC 1.3.1.9
   5-methyl-trans-hex-2-enoyl-ACP + H+ + NADH => 5-methyl-hexanoyl-ACP + NAD+  (cytosol)
   Genes: g.28918.CDS.1178

39. 5-methyl-hexanoyl-ACPmalonyl-[acyl-carrier-protein] C-acyltransferase (decarboxylating), EC 2.3.1.41
   5-methyl-hexanoyl-ACP + H+ + Malonyl-[acyl-carrier protein] => 7-methyl-3-oxo-octanoyl-ACP + acyl carrier protein + CO2  (cytosol)
   Genes: g.28918.CDS.177 and (g.28918.CDS.2562 or g.28918.CDS.948 or g.28918.CDS.4362)

40. 7-methyl-3-oxo-octanoyl-ACPNADP+ oxidoreductase, EC 1.1.1.100
   7-methyl-3-oxo-octanoyl-ACP + H+ + NADPH <=> 7-methyl-3-hydroxy-octanoyl-ACP + NADP+  (cytosol)
   Genes: g.28918.CDS.4050 or g.28918.CDS.2240 or g.28918.CDS.2204 or g.28918.CDS.4444

41. 7-methyl-3-hydroxy-octanoyl-ACP hydro-lyase, EC 4.2.1.59
   7-methyl-3-hydroxy-octanoyl-ACP => 7-methyl-trans-oct-2-enoyl-ACP + H2O  (cytosol)

42. 7-methyl-trans-oct-2-enoyl-ACPNAD+ oxidoreductase (A-specific), EC 1.3.1.9
   7-methyl-trans-oct-2-enoyl-ACP + H+ + NADH => 7-methyl-octanoyl-ACP + NAD+  (cytosol)
   Genes: g.28918.CDS.1178

43. 7-methyl-octanoyl-ACPmalonyl-[acyl-carrier-protein] C-acyltransferase (decarboxylating), EC 2.3.1.41
   7-methyl-octanoyl-ACP + H+ + Malonyl-[acyl-carrier protein] => 9-methyl-3-oxo-decanoyl-ACP + acyl carrier protein + CO2  (cytosol)
   Genes: g.28918.CDS.177 and (g.28918.CDS.948 or g.28918.CDS.4362 or g.28918.CDS.2562)

44. 9-methyl-3-oxo-decanoyl-ACPNADP+ oxidoreductase, EC 1.1.1.100
   9-methyl-3-oxo-decanoyl-ACP + H+ + NADPH <=> 9-methyl-3-hydroxy-decanoyl-ACP + NADP+  (cytosol)
   Genes: g.28918.CDS.4444 or g.28918.CDS.2204 or g.28918.CDS.2240 or g.28918.CDS.4050

45. 9-methyl-3-hydroxy-decanoyl-ACP hydro-lyase, EC 4.2.1.59
   9-methyl-3-hydroxy-decanoyl-ACP => 9-methyl-trans-dec-2-enoyl-ACP + H2O  (cytosol)

46. 9-methyl-trans-dec-2-enoyl-ACPNAD+ oxidoreductase (A-specific), EC 1.3.1.9
   9-methyl-trans-dec-2-enoyl-ACP + H+ + NADH => 9-methyl-decanoyl-ACP + NAD+  (cytosol)
   Genes: g.28918.CDS.1178

47. 9-methyl-decanoyl-ACPmalonyl-[acyl-carrier-protein] C-acyltransferase (decarboxylating), EC 2.3.1.41
   9-methyl-decanoyl-ACP + H+ + Malonyl-[acyl-carrier protein] => 11-methyl-3-oxo-dodecanoyl-ACP + acyl carrier protein + CO2  (cytosol)
   Genes: g.28918.CDS.177 and (g.28918.CDS.2562 or g.28918.CDS.948 or g.28918.CDS.4362)

48. 11-methyl-3-oxo-dodecanoyl-ACPNADP+ oxidoreductase, EC 1.1.1.100
   11-methyl-3-oxo-dodecanoyl-ACP + H+ + NADPH <=> 11-methyl-3-hydroxy-dodecanoyl-ACP + NADP+  (cytosol)
   Genes: g.28918.CDS.2240 or g.28918.CDS.4050 or g.28918.CDS.2204 or g.28918.CDS.4444

49. 11-methyl-3-hydroxy-dodecanoyl-ACP hydro-lyase, EC 4.2.1.59
   11-methyl-3-hydroxy-dodecanoyl-ACP => 11-methyl-trans-dodec-2-enoyl-ACP + H2O  (cytosol)

50. 11-methyl-trans-dodec-2-enoyl-ACPNAD+ oxidoreductase (A-specific), EC 1.3.1.9
   11-methyl-trans-dodec-2-enoyl-ACP + H+ + NADH => 11-methyl-dodecanoyl-ACP + NAD+  (cytosol)
   Genes: g.28918.CDS.1178

51. 4-methyl-3-oxo-hexanoyl-ACPmalonyl-[acyl-carrier-protein] C-acyltransferase (decarboxylating), EC 2.3.1.41
   2-methylbutanoyl-ACP,2-methylbutyryl-ACP + H+ + Malonyl-[acyl-carrier protein] => 4-methyl-3-oxo-hexanoyl-ACP + acyl carrier protein + CO2  (cytosol)
   Genes: (g.28918.CDS.2562 or g.28918.CDS.948 or g.28918.CDS.4362) and g.28918.CDS.177

52. 4-methyl-3-oxo-hexanoyl-ACPNADP+ oxidoreductase, EC 1.1.1.100
   4-methyl-3-oxo-hexanoyl-ACP + H+ + NADPH <=> 4-methyl-3-hydroxy-hexanoyl-ACP + NADP+  (cytosol)
   Genes: g.28918.CDS.4444 or g.28918.CDS.4050 or g.28918.CDS.2240 or g.28918.CDS.2204

53. 4-methyl-3-hydroxy-hexanoyl-ACP hydro-lyase, EC 4.2.1.59
   4-methyl-3-hydroxy-hexanoyl-ACP => 4-methyl-trans-hex-2-enoyl-ACP + H2O  (cytosol)

54. 4-methyl-trans-hex-2-enoyl-ACPNAD+ oxidoreductase (A-specific), EC 1.3.1.9
   4-methyl-trans-hex-2-enoyl-ACP + H+ + NADH => 4-methyl-hexanoyl-ACP + NAD+  (cytosol)
   Genes: g.28918.CDS.1178

55. 4-methyl-hexanoyl-ACPmalonyl-[acyl-carrier-protein] C-acyltransferase (decarboxylating), EC 2.3.1.41
   4-methyl-hexanoyl-ACP + H+ + Malonyl-[acyl-carrier protein] => 6-methyl-3-oxo-octanoyl-ACP + acyl carrier protein + CO2  (cytosol)
   Genes: (g.28918.CDS.2562 or g.28918.CDS.948 or g.28918.CDS.4362) and g.28918.CDS.177

56. 6-methyl-3-oxo-octanoyl-ACPNADP+ oxidoreductase, EC 1.1.1.100
   6-methyl-3-oxo-octanoyl-ACP + H+ + NADPH <=> 6-methyl-3-hydroxy-octanoyl-ACP + NADP+  (cytosol)
   Genes: g.28918.CDS.2204 or g.28918.CDS.4050 or g.28918.CDS.2240 or g.28918.CDS.4444

57. 6-methyl-3-hydroxy-octanoyl-ACP hydro-lyase, EC 4.2.1.59
   6-methyl-3-hydroxy-octanoyl-ACP => 6-methyl-trans-oct-2-enoyl-ACP + H2O  (cytosol)

58. 6-methyl-trans-oct-2-enoyl-ACPNAD+ oxidoreductase (A-specific), EC 1.3.1.9
   6-methyl-trans-oct-2-enoyl-ACP + H+ + NADH => 6-methyl-octanoyl-ACP + NAD+  (cytosol)
   Genes: g.28918.CDS.1178

59. 6-methyl-octanoyl-ACPmalonyl-[acyl-carrier-protein] C-acyltransferase (decarboxylating), EC 2.3.1.41
   6-methyl-octanoyl-ACP + H+ + Malonyl-[acyl-carrier protein] => 8-methyl-3-oxo-decanoyl-ACP + acyl carrier protein + CO2  (cytosol)
   Genes: g.28918.CDS.177 and (g.28918.CDS.2562 or g.28918.CDS.4362 or g.28918.CDS.948)

60. 8-methyl-3-oxo-decanoyl-ACPNADP+ oxidoreductase, EC 1.1.1.100
   8-methyl-3-oxo-decanoyl-ACP + H+ + NADPH <=> 8-methyl-3-hydroxy-decanoyl-ACP + NADP+  (cytosol)
   Genes: g.28918.CDS.4444 or g.28918.CDS.4050 or g.28918.CDS.2240 or g.28918.CDS.2204

61. 8-methyl-3-hydroxy-decanoyl-ACP hydro-lyase, EC 4.2.1.59
   8-methyl-3-hydroxy-decanoyl-ACP => 8-methyl-trans-dec-2-enoyl-ACP + H2O  (cytosol)

62. 8-methyl-trans-dec-2-enoyl-ACPNAD+ oxidoreductase (A-specific), EC 1.3.1.9
   8-methyl-trans-dec-2-enoyl-ACP + H+ + NADH => 8-methyl-decanoyl-ACP + NAD+  (cytosol)
   Genes: g.28918.CDS.1178

63. 8-methyl-decanoyl-ACPmalonyl-[acyl-carrier-protein] C-acyltransferase (decarboxylating), EC 2.3.1.41
   8-methyl-decanoyl-ACP + H+ + Malonyl-[acyl-carrier protein] => 10-methyl-3-oxo-dodecanoyl-ACP + acyl carrier protein + CO2  (cytosol)
   Genes: g.28918.CDS.177 and (g.28918.CDS.948 or g.28918.CDS.4362 or g.28918.CDS.2562)

64. 10-methyl-3-oxo-dodecanoyl-ACPNADP+ oxidoreductase, EC 1.1.1.100
   10-methyl-3-oxo-dodecanoyl-ACP + H+ + NADPH <=> 10-methyl-3-hydroxy-dodecanoyl-ACP + NADP+  (cytosol)
   Genes: g.28918.CDS.2204 or g.28918.CDS.2240 or g.28918.CDS.4050 or g.28918.CDS.4444

65. 10-methyl-3-hydroxy-dodecanoyl-ACP hydro-lyase, EC 4.2.1.59
   10-methyl-3-hydroxy-dodecanoyl-ACP => 10-methyl-trans-dodec-2-enoyl-ACP + H2O  (cytosol)

66. 10-methyl-trans-dodec-2-enoyl-ACPNAD+ oxidoreductase (A-specific), EC 1.3.1.9
   10-methyl-trans-dodec-2-enoyl-ACP + H+ + NADH => 10-methyl-dodecanoyl-ACP + NAD+  (cytosol)
   Genes: g.28918.CDS.1178

67. 4-methyl-pentanoyl-ACPmalonyl-[acyl-carrier-protein] C-acyltransferase (decarboxylating), EC 2.3.1.41
   4-methyl-pentanoyl-ACP + H+ + Malonyl-[acyl-carrier protein] => 6-methyl-3-oxo-heptanoyl-ACP + acyl carrier protein + CO2  (cytosol)
   Genes: g.28918.CDS.177 and (g.28918.CDS.2562 or g.28918.CDS.4362 or g.28918.CDS.948)

68. 6-methyl-3-oxo-heptanoyl-ACPNADP+ oxidoreductase, EC 1.1.1.100
   6-methyl-3-oxo-heptanoyl-ACP + H+ + NADPH <=> 6-methyl-3-hydroxy-heptanoyl-ACP + NADP+  (cytosol)
   Genes: g.28918.CDS.2204 or g.28918.CDS.2240 or g.28918.CDS.4050 or g.28918.CDS.4444

69. 3-oxoacyl-[acyl-carrier-protein] synthase (n-C6:0), EC 2.3.1.41
   Butyryl-ACP (n-C4:0ACP) + H+ + Malonyl-[acyl-carrier protein] => 3-Oxohexanoyl-[acyl-carrier protein] + acyl carrier protein + CO2  (cytosol)
   Genes: ((g.28918.CDS.2562 or g.28918.CDS.948 or g.28918.CDS.4362) and g.28918.CDS.177) or g.28918.CDS.3724

70. 3-oxoacyl-[acyl-carrier-protein] reductase (n-C6:0), EC 1.1.1.100
   3-Oxohexanoyl-[acyl-carrier protein] + H+ + NADPH <=> (R)-3-Hydroxyhexanoyl-[acyl-carrier protein] + NADP+  (cytosol)
   Genes: g.28918.CDS.4444 or g.28918.CDS.2204 or g.28918.CDS.2240 or g.28918.CDS.4050

71. 6-methyl-heptanoyl-ACPmalonyl-[acyl-carrier-protein] C-acyltransferase (decarboxylating), EC 2.3.1.41
   6-methyl-heptanoyl-ACP + H+ + Malonyl-[acyl-carrier protein] => 8-methyl-3-oxo-nonanoyl-ACP + acyl carrier protein + CO2  (cytosol)
   Genes: g.28918.CDS.177 and (g.28918.CDS.4362 or g.28918.CDS.948 or g.28918.CDS.2562)

72. 8-methyl-3-oxo-nonanoyl-ACPNADP+ oxidoreductase, EC 1.1.1.100
   8-methyl-3-oxo-nonanoyl-ACP + H+ + NADPH <=> 8-methyl-3-hydroxy-nonanoyl-ACP + NADP+  (cytosol)
   Genes: g.28918.CDS.4444 or g.28918.CDS.2204 or g.28918.CDS.2240 or g.28918.CDS.4050

73. 3-oxoacyl-[acyl-carrier-protein] synthase (n-C8:0), EC 2.3.1.41
   H+ + Hexanoyl-ACP (n-C6:0ACP) + Malonyl-[acyl-carrier protein] => 3-Oxooctanoyl-[acyl-carrier protein] + acyl carrier protein + CO2  (cytosol)
   Genes: (g.28918.CDS.177 and (g.28918.CDS.4362 or g.28918.CDS.948 or g.28918.CDS.2562)) or g.28918.CDS.3724

74. 3-oxoacyl-[acyl-carrier-protein] reductase (n-C8:0), EC 1.1.1.100
   3-Oxooctanoyl-[acyl-carrier protein] + H+ + NADPH <=> (R)-3-Hydroxyoctanoyl-[acyl-carrier protein] + NADP+  (cytosol)
   Genes: g.28918.CDS.4444 or g.28918.CDS.2204 or g.28918.CDS.2240 or g.28918.CDS.4050

75. 8-methyl-nonanoyl-ACPmalonyl-[acyl-carrier-protein] C-acyltransferase (decarboxylating), EC 2.3.1.41
   8-methyl-nonanoyl-ACP + H+ + Malonyl-[acyl-carrier protein] => 10-methyl-3-oxo-undecanoyl-ACP + acyl carrier protein + CO2  (cytosol)
   Genes: (g.28918.CDS.4362 or g.28918.CDS.948 or g.28918.CDS.2562) and g.28918.CDS.177

76. 10-methyl-3-oxo-undecanoyl-ACPNADP+ oxidoreductase, EC 1.1.1.100
   10-methyl-3-oxo-undecanoyl-ACP + H+ + NADPH <=> 10-methyl-3-hydroxy-undecanoyl-ACP + NADP+  (cytosol)
   Genes: g.28918.CDS.4050 or g.28918.CDS.2240 or g.28918.CDS.2204 or g.28918.CDS.4444

77. beta-ketoacyl-ACP synthase, EC 2.3.1.41
   Acetyl-ACP + H+ + Malonyl-[acyl-carrier protein] => acyl carrier protein + Acetoacetyl-ACP + CO2  (cytosol)
   Genes: ((g.28918.CDS.4362 or g.28918.CDS.948 or g.28918.CDS.2562) and g.28918.CDS.177) or g.28918.CDS.3724

78. 3-oxoacyl-[acyl-carrier-protein] reductase (n-C4:0), EC 1.1.1.100
   Acetoacetyl-ACP + H+ + NADPH <=> (3R)-3-Hydroxyacyl-[acyl-carrier protein] + NADP+  (cytosol)
   Genes: g.28918.CDS.2240 or g.28918.CDS.4050 or g.28918.CDS.2204 or g.28918.CDS.4444

79. 10-methyl-trans-undec-2-enoyl-ACPNAD+ oxidoreductase (A-specific), EC 1.3.1.9
   10-methyl-trans-undec-2-enoyl-ACP + H+ + NADH => 10-methyl-undecanoyl-ACP + NAD+  (cytosol)
   Genes: g.28918.CDS.1178

80. enoyl-[acyl-carrier-protein] reductase (NADH) (n-C12:0), EC 1.3.1.9
   H+ + NADH + trans-Dodec-2-enoyl-[acyl-carrier protein] => Dodecanoyl-ACP (n-C12:0ACP) + NAD+  (cytosol)
   Genes: g.28918.CDS.1178

81. enoyl-[acyl-carrier-protein] reductase (NADH) (n-C12:1), EC 1.3.1.9
   H+ + NADH + trans-3-cis-5-dodecenoyl-[acyl-carrier protein] => cis-dodec-5-enoyl-[acyl-carrier protein] (n-C12:1) + NAD+  (cytosol)

82. 12-methyl-trans-tridec-2-enoyl-ACPNAD+ oxidoreductase (A-specific), EC 1.3.1.9
   12-methyl-trans-tridec-2-enoyl-ACP + H+ + NADH => 12-methyl-tridecanoyl-ACP + NAD+  (cytosol)
   Genes: g.28918.CDS.1178

83. enoyl-[acyl-carrier-protein] reductase (NADH) (n-C14:0), EC 1.3.1.9
   H+ + NADH + trans-Tetradec-2-enoyl-[acyl-carrier protein] => Myristoyl-ACP (n-C14:0ACP) + NAD+  (cytosol)
   Genes: g.28918.CDS.1178

84. 14-methyl-trans-pentadec-2-enoyl-ACPNAD+ oxidoreductase (A-specific), EC 1.3.1.9
   14-methyl-trans-pentadec-2-enoyl-ACP + H+ + NADH => 14-methyl-pentadecanoyl-ACP + NAD+  (cytosol)
   Genes: g.28918.CDS.1178

85. enoyl-[acyl-carrier-protein] reductase (NADH) (n-C16:0), EC 1.3.1.9
   H+ + NADH + trans-Hexadec-2-enoyl-[acyl-carrier protein] => NAD+ + Palmitoyl-ACP (n-C16:0ACP)  (cytosol)
   Genes: g.28918.CDS.1178

86. enoyl-[acyl-carrier-protein] reductase (NADH) (n-C18:0), EC 1.3.1.9
   H+ + NADH + trans-octadec-2-enoyl-[acyl-carrier protein] => NAD+ + Octadecanoyl-ACP (n-C18:0ACP)  (cytosol)
   Genes: g.28918.CDS.1178

87. enoyl-[acyl-carrier-protein] reductase (NADH) (n-C4:0), EC 1.3.1.9
   But-2-enoyl-[acyl-carrier protein] + H+ + NADH => Butyryl-ACP (n-C4:0ACP) + NAD+  (cytosol)
   Genes: g.28918.CDS.1178

88. 4-methyl-trans-pent-2-enoyl-ACPNAD+ oxidoreductase (A-specific), EC 1.3.1.9
   4-methyl-trans-pent-2-enoyl-ACP + H+ + NADH => 4-methyl-pentanoyl-ACP + NAD+  (cytosol)
   Genes: g.28918.CDS.1178

89. enoyl-[acyl-carrier-protein] reductase (NADH) (n-C6:0), EC 1.3.1.9
   H+ + NADH + trans-Hex-2-enoyl-[acyl-carrier protein] => Hexanoyl-ACP (n-C6:0ACP) + NAD+  (cytosol)
   Genes: g.28918.CDS.1178

90. 6-methyl-trans-hept-2-enoyl-ACPNAD+ oxidoreductase (A-specific), EC 1.3.1.9
   6-methyl-trans-hept-2-enoyl-ACP + H+ + NADH => 6-methyl-heptanoyl-ACP + NAD+  (cytosol)
   Genes: g.28918.CDS.1178

91. enoyl-[acyl-carrier-protein] reductase (NADH) (n-C8:0), EC 1.3.1.9
   H+ + NADH + trans-Oct-2-enoyl-[acyl-carrier protein] => NAD+ + Octanoyl-ACP (n-C8:0ACP)  (cytosol)
   Genes: g.28918.CDS.1178

92. 8-methyl-trans-non-2-enoyl-ACPNAD+ oxidoreductase (A-specific), EC 1.3.1.9
   8-methyl-trans-non-2-enoyl-ACP + H+ + NADH => 8-methyl-nonanoyl-ACP + NAD+  (cytosol)
   Genes: g.28918.CDS.1178

93. fatty-acid--CoA ligase (tetradecanoate)
   ATP + CoA + tetradecanoate (n-C14:0) <=> AMP + Diphosphate + Tetradecanoyl-CoA (n-C14:0CoA)  (cytosol)
   Genes: g.28918.CDS.2679 or g.28918.CDS.4238 or g.28918.CDS.856 or g.28918.CDS.3197 or g.28918.CDS.3574 or g.28918.CDS.2356

94. C160 Fatty Acid Activation, EC 6.2.1.3
   ATP + CoA + Hexadecanoate (n-C16:0) => AMP + Palmitoyl-CoA (n-C16:0CoA) + Diphosphate  (cytosol)
   Genes: g.28918.CDS.2679 or g.28918.CDS.4238 or g.28918.CDS.856 or g.28918.CDS.3197 or g.28918.CDS.3574 or g.28918.CDS.2356

95. Fatty-Acid- Coenzyme A Ligase (Hexadecenoate)
   ATP + CoA + Hexadecenoate (n-C16:1) <=> AMP + Hexadecenoyl-CoA (n-C16:1CoA) + Diphosphate  (cytosol)
   Genes: g.28918.CDS.2679 or g.28918.CDS.4238 or g.28918.CDS.856 or g.28918.CDS.3197 or g.28918.CDS.3574 or g.28918.CDS.2356

96. C180 Fatty Acid Activation, EC 6.2.1.3
   ATP + CoA + octadecanoate (n-C18:0) => AMP + Diphosphate + Stearoyl-CoA (n-C18:0CoA)  (cytosol)
   Genes: g.28918.CDS.856 or g.28918.CDS.3197 or g.28918.CDS.3574 or g.28918.CDS.2679 or g.28918.CDS.4238 or g.28918.CDS.2356

97. C181 Fatty Acid Activation, EC 6.2.1.3
   ATP + CoA + octadecenoate (n-C18:1) => AMP + Octadecenoyl-CoA (n-C18:1CoA) + Diphosphate  (cytosol)
   Genes: g.28918.CDS.4238 or g.28918.CDS.2679 or g.28918.CDS.3574 or g.28918.CDS.3197 or g.28918.CDS.856 or g.28918.CDS.2356

98. fatty-acid--CoA ligase (ANTEISO15), EC 6.2.1.3
   ATP + CoA + Fatty acid (Anteiso-C15:0) <=> fa4coa,Anteiso-C15:0 CoA Anteisopentadecanoyl-CoA + AMP + Diphosphate  (cytosol)
   Genes: g.28918.CDS.2356 or g.28918.CDS.4238 or g.28918.CDS.2679 or g.28918.CDS.3574 or g.28918.CDS.856 or g.28918.CDS.3197

99. fatty-acid--CoA ligase (ANTEISO17), EC 6.2.1.3
   ATP + CoA + Fatty acid (Anteiso-C17:0) <=> fa12coa,Anteiso-C17:0 CoA Anteisoheptadecanoyl-CoA + AMP + Diphosphate  (cytosol)
   Genes: g.28918.CDS.2356 or g.28918.CDS.856 or g.28918.CDS.3197 or g.28918.CDS.3574 or g.28918.CDS.2679 or g.28918.CDS.4238

100. fatty-acid--CoA ligase (ISO14), EC 6.2.1.3
   ATP + CoA + Fatty acid (Iso-C14:0) <=> AMP + fa1coa,Iso-C14:0 CoA Isotetradecanoyl-CoA + Diphosphate  (cytosol)
   Genes: g.28918.CDS.2356 or g.28918.CDS.856 or g.28918.CDS.3197 or g.28918.CDS.3574 or g.28918.CDS.2679 or g.28918.CDS.4238

101. fatty-acid--CoA ligase (ISO15), EC 6.2.1.3
   ATP + CoA + Fatty acid (Iso-C15:0) <=> AMP + fa3coa,Iso-C15:0 CoA Isopentadecanoyl-CoA + Diphosphate  (cytosol)
   Genes: g.28918.CDS.4238 or g.28918.CDS.2679 or g.28918.CDS.3574 or g.28918.CDS.856 or g.28918.CDS.3197 or g.28918.CDS.2356

102. fatty-acid--CoA ligase (ISO16), EC 6.2.1.3
   ATP + CoA + Fatty acid (iso-C16:0) <=> AMP + fa6coa,Iso-C16:0 CoA Isohexadecanoyl-CoA + Diphosphate  (cytosol)
   Genes: g.28918.CDS.2356 or g.28918.CDS.3574 or g.28918.CDS.856 or g.28918.CDS.3197 or g.28918.CDS.4238 or g.28918.CDS.2679

103. fatty-acid--CoA ligase (ISO17), EC 6.2.1.3
   ATP + CoA + Fatty acid (Iso-C17:0) <=> AMP + fa11coa, Iso-C17:0 CoA Isoheptadecanoyl-CoA + Diphosphate  (cytosol)
   Genes: g.28918.CDS.3574 or g.28918.CDS.3197 or g.28918.CDS.856 or g.28918.CDS.4238 or g.28918.CDS.2679 or g.28918.CDS.2356

104. 3-hydroxyacyl-CoA dehydrogenase (acetoacetyl-CoA), EC 1.1.1.35
   Acetoacetyl-CoA + H+ + NADH <=> (S)-3-hydroxybutanoyl-CoA(4-) + NAD+  (cytosol)
   Genes: (unknown gene and g.28918.CDS.408) or g.28918.CDS.408

105. 3-hydroxyacyl-CoA dehydrogenase (3-oxohexanoyl-CoA), EC 1.1.1.35
   3-Oxohexanoyl-CoA + H+ + NADH <=> (S)-3-Hydroxyhexanoyl-CoA + NAD+  (cytosol)
   Genes: (g.28918.CDS.408 and unknown gene) or g.28918.CDS.408

106. 3-hydroxyacyl-CoA dehydrogenase (3-oxooctanoyl-CoA), EC 1.1.1.35
   3-Oxooctanoyl-CoA + H+ + NADH <=> (S)-3-Hydroxyoctanoyl-CoA + NAD+  (cytosol)
   Genes: (g.28918.CDS.408 and unknown gene) or g.28918.CDS.408

107. 3-hydroxyacyl-CoA dehydrogenase (3-oxodecanoyl-CoA), EC 1.1.1.35
   3-Oxodecanoyl-CoA + H+ + NADH <=> (S)-3-Hydroxydecanoyl-CoA + NAD+  (cytosol)
   Genes: (g.28918.CDS.408 and unknown gene) or g.28918.CDS.408

108. 3-hydroxyacyl-CoA dehydrogenase (3-oxododecanoyl-CoA), EC 1.1.1.35
   3-Oxododecanoyl-CoA + H+ + NADH <=> (S)-3-Hydroxydodecanoyl-CoA + NAD+  (cytosol)
   Genes: (unknown gene and g.28918.CDS.408) or g.28918.CDS.408

109. 3-hydroxyacyl-CoA dehydrogenase (3-oxotetradecanoyl-CoA), EC 1.1.1.35
   3-Oxotetradecanoyl-CoA + H+ + NADH <=> (S)-3-Hydroxytetradecanoyl-CoA + NAD+  (cytosol)
   Genes: (unknown gene and g.28918.CDS.408) or g.28918.CDS.408

110. 3-hydroxyacyl-CoA dehydrogenase (3-oxohexadecanoyl-CoA), EC 1.1.1.35
   3-oxopalmitoyl-CoA(4-) + H+ + NADH <=> (S)-3-Hydroxyhexadecanoyl-CoA + NAD+  (cytosol)
   Genes: (g.28918.CDS.408 and unknown gene) or g.28918.CDS.408

111. 3-hydroxyacyl-CoA dehydrogenase (2-Methylacetoacetyl-CoA), EC 1.1.1.35
   (2S,3S)-3-hydroxy-2-methylbutanoyl-CoA(4-) + NAD+ <=> 2-methylacetoacetyl-CoA(4-) + H+ + NADH  (cytosol)
   Genes: (g.28918.CDS.408 and unknown gene) or g.28918.CDS.408

112. 3-hydroxyadipyl-CoA dehydrogenase (NADH), EC 1.1.1.35
   (3S)-3-Hydroxyadipyl-CoA + NAD+ => H+ + NADH + 3-Oxoadipyl-CoA  (cytosol)
   Genes: (g.28918.CDS.408 and unknown gene) or g.28918.CDS.408

113. Palmitoyl Coenzyme A Hydrolase
   arachidyl coenzyme A + H2O <=> arachidate + CoA + H+  (cytosol)
   Genes: g.28918.CDS.3363